One subsystem of Photobacterium profundum SS9 (ModelSEED/ProjectNotebooks), a genome-scale metabolic model of Photobacterium profundum SS9: 63 reactions and 45 genes.
The model file names no subsystems; reactions are grouped by the subsystem or pathway that their identifiers have in BiGG, VMH, KEGG or MetaCyc, so a group may be only a fragment of its pathway.

1. Cytosine aminohydrolase, EC 3.5.4.1
   Cytosine + H2O + H+ => NH3 + Uracil  (cytosol)
   Genes: peg_1480

2. UMP:pyrophosphate phosphoribosyltransferase, EC 2.4.2.9
   Uracil + PRPP => UMP + PPi  (cytosol)
   Genes: peg_5151

3. GTP:uridine 5'-phosphotransferase, EC 2.7.1.48
   Uridine + GTP <=> UMP + GDP  (cytosol)
   Genes: peg_3409

4. UTP:uridine 5'-phosphotransferase, EC 2.7.1.48
   UTP + Uridine <=> UDP + UMP  (cytosol)
   Genes: peg_3409

5. ITP:uridine 5'-phosphotransferase, EC 2.7.1.48
   ITP + Uridine <=> IDP + UMP  (cytosol)
   Genes: peg_3409

6. ITP:cytidine 5'-phosphotransferase, EC 2.7.1.48
   ITP + Cytidine <=> IDP + CMP  (cytosol)
   Genes: peg_4723

7. Uridine 5'-monophosphate phosphohydrolase, EC 3.1.3.5
   UMP + H2O => Phosphate + Uridine + H+  (cytosol)
   Genes: peg_5101 or peg_2014 or peg_1327 or peg_963

8. ATP:uridine 5'-phosphotransferase, EC 2.7.1.48
   Uridine + ATP <=> UMP + ADP  (cytosol)
   Genes: peg_3409

9. ATP:nucleoside-phosphate phosphotransferase, EC 2.7.4.14, 2.7.4.22, 2.7.4.4
   UMP + ATP <=> UDP + ADP  (cytosol)
   Genes: peg_5200

10. dCTP:uridine 5'-phosphotransferase, EC 2.7.1.48
   dCTP + Uridine <=> UMP + dCDP  (cytosol)
   Genes: peg_3409

11. dUTP:uridine 5'-phosphotransferase, EC 2.7.1.48
   dUTP + Uridine <=> UMP + dUDP  (cytosol)
   Genes: peg_3409

12. dTTP:uridine 5'-phosphotransferase, EC 2.7.1.48
   TTP + Uridine <=> UMP + dTDP  (cytosol)
   Genes: peg_3409

13. dATP:uridine 5'-phosphotransferase, EC 2.7.1.48
   Uridine + dATP <=> dADP + UMP  (cytosol)
   Genes: peg_3409

14. dGTP:uridine 5'-phosphotransferase, EC 2.7.1.48
   dGTP + Uridine <=> dGDP + UMP  (cytosol)
   Genes: peg_3409

15. dGTP:cytidine 5'-phosphotransferase, EC 2.7.1.48
   dGTP + Cytidine <=> dGDP + CMP  (cytosol)
   Genes: peg_3409

16. dATP:cytidine 5'-phosphotransferase, EC 2.7.1.48
   Cytidine + dATP <=> dADP + CMP  (cytosol)
   Genes: peg_3409

17. ATP:dTMP phosphotransferase, EC 2.7.4.12, 2.7.4.13, 2.7.4.9
   ATP + dTMP <=> dTDP + ADP  (cytosol)
   Genes: peg_3438

18. ATP:nucleoside-diphosphate phosphatransferase, EC 2.7.4.6
   ATP + dTDP <=> TTP + ADP  (cytosol)
   Genes: peg_2983

19. dTTP:cytidine 5'-phosphotransferase, EC 2.7.1.48
   TTP + Cytidine <=> CMP + dTDP  (cytosol)
   Genes: peg_3409

20. ATP:nucleoside-diphosphate phosphatransferase, EC 2.7.4.6
   ATP + dUDP <=> dUTP + ADP  (cytosol)
   Genes: peg_2983

21. dUTP:cytidine 5'-phosphotransferase, EC 2.7.1.48
   dUTP + Cytidine <=> CMP + dUDP  (cytosol)
   Genes: peg_3409

22. ATP:dTMP phosphotransferase, EC 2.7.4.4, 2.7.4.9
   ATP + dUMP <=> ADP + dUDP  (cytosol)
   Genes: peg_5200

23. dUTP nucleotidohydrolase, EC 3.6.1.19, 3.6.1.23
   dUTP + H2O => dUMP + PPi  (cytosol)
   Genes: peg_5307

24. 5,10-Methylenetetrahydrofolate:dUMP C-methyltransferase, EC 2.1.1.45
   dUMP + 5-10-Methylenetetrahydrofolate => Dihydrofolate + dTMP  (cytosol)
   Genes: peg_2810

25. ATP:thymidine 5'-phosphotransferase, EC 2.7.1.21
   ATP + Thymidine <=> ADP + dTMP  (cytosol)
   Genes: peg_3322

26. Thymidylate 5'-phosphohydrolase, EC 3.1.3.35, 3.1.3.5
   H2O + dTMP => Phosphate + Thymidine + H+  (cytosol)
   Genes: peg_5101 or peg_2014 or peg_1327 or peg_963

27. Thymidine:orthophosphate deoxyribosyltransferase, EC 2.4.2.2, 2.4.2.4
   Phosphate + Thymidine + H+ <=> Thymine + deoxyribose-1-phosphate  (cytosol)
   Genes: peg_2859

28. deoxyuridine:orthophosphate 2-deoxy-D-ribosyltransferase, EC 2.4.2.1, 2.4.2.23, 2.4.2.3
   Phosphate + Deoxyuridine + H+ <=> Uracil + deoxyribose-1-phosphate  (cytosol)
   Genes: peg_63 or peg_2861

29. Uracil hydro-lyase (adding D-ribose 5-phosphate), EC 3.2.-.-, 4.2.1.70
   Uracil + ribose-5-phosphate <=> Pseudouridine 5'-phosphate + H2O  (cytosol)
   Genes: peg_4786 or peg_4215 or peg_4755 or peg_2841 or peg_5254 or peg_1101 or peg_2634 or peg_3425 or peg_4924

30. Uridine:orthophosphate ribosyltransferase, EC 2.4.2.2, 2.4.2.3
   Phosphate + Uridine + H+ <=> Uracil + Ribose 1-phosphate  (cytosol)
   Genes: peg_3462

31. 5'-nucleotidase (dUMP), EC 3.1.3.5
   H2O + dUMP => Phosphate + Deoxyuridine + H+  (cytosol)
   Genes: peg_1571 or peg_5101 or peg_5299 or peg_2014 or peg_1327 or peg_963

32. ATP:deoxyuridine 5'-phosphotransferase, EC 2.7.1.21
   ATP + Deoxyuridine <=> ADP + dUMP  (cytosol)
   Genes: peg_3322

33. ATP:nucleoside-diphosphate phosphatransferase, EC 2.7.4.6
   ATP + dCDP <=> dCTP + ADP  (cytosol)
   Genes: peg_2983

34. dCTP:cytidine 5'-phosphotransferase, EC 2.7.1.48
   dCTP + Cytidine <=> CMP + dCDP  (cytosol)
   Genes: peg_3409

35. ATP:CMP phosphotransferase, EC 2.7.4.14, 2.7.4.25
   ATP + dCMP <=> dCDP + ADP  (cytosol)
   Genes: peg_4723

36. 5-Methylcytosine aminohydrolase, EC 3.5.4.1
   H2O + 5-Methylcytosine + H+ => NH3 + Thymine  (cytosol)
   Genes: peg_1480

37. ATP:nucleoside-diphosphate phosphatransferase, EC 2.7.4.6
   UDP + ATP <=> UTP + ADP  (cytosol)
   Genes: peg_2983

38. UTP:cytidine 5'-phosphotransferase, EC 2.7.1.48
   UTP + Cytidine <=> UDP + CMP  (cytosol)
   Genes: peg_3409

39. Ribonucleotide reductase: UTP, EC 1.17.4.2
   UTP + trdrd => dUTP + H2O + trdox  (cytosol)
   Genes: peg_474

40. TRDR, EC 1.6.4.5, 1.8.1.9
   NADPH + trdox + H+ <=> NADP + trdrd  (cytosol)
   Genes: peg_3398 or peg_1667

41. 2'-Deoxyuridine 5'-diphosphate:oxidized-thioredoxin, EC 1.17.4.1
   UDP + trdrd => H2O + trdox + dUDP  (cytosol)
   Genes: peg_4732 and peg_4733

42. 2'-Deoxycytidine diphosphate:oxidized-thioredoxin 2'-oxidoreductase, EC 1.17.4.1
   trdrd + CDP => H2O + dCDP + trdox  (cytosol)
   Genes: peg_4732 and peg_4733

43. Ribonucleotide reductase: CTP, EC 1.17.4.2
   CTP + trdrd => dCTP + H2O + trdox  (cytosol)
   Genes: peg_474

44. UTP:ammonia ligase(ADP-forming), EC 6.3.4.2
   UTP + NH3 + ATP <=> Phosphate + CTP + ADP + 2 H+  (cytosol)
   Genes: peg_5306

45. ATP:nucleoside-diphosphate phosphatransferase, EC 2.7.4.6
   CDP + ATP <=> CTP + ADP  (cytosol)
   Genes: peg_2983

46. UTP:ammonia ligase(ADP-forming), EC 6.3.4.2
   L-Glutamine + UTP + H2O + ATP => Phosphate + CTP + ADP + L-Glutamate + 2 H+  (cytosol)
   Genes: peg_5306

47. Uridine triphosphate pyrophosphohydrolase, EC 3.6.1.19, 3.6.1.8
   UTP + H2O => UMP + PPi  (cytosol)
   Genes: peg_5307

48. 2',3'-Cyclic UMP 3'-nucleotidohydrolase, EC 3.1.4.16
   2',3'-Cyclic UMP + H2O => 3'-UMP  (cytosol)
   Genes: peg_5520 or peg_1327

49. 2',3'-Cyclic CMP 3'-nucleotidohydrolase, EC 3.1.4.16
   H2O + 2',3'-Cyclic CMP => 3'-CMP  (cytosol)
   Genes: peg_5520 or peg_1327

50. (S)-Dihydroorotate amidohydrolase, EC 3.5.2.3
   H2O + S-Dihydroorotate <=> N-Carbamoyl-L-aspartate + H+  (cytosol)
   Genes: peg_4674

51. ATP:CMP phosphotransferase, EC 2.7.4.14, 2.7.4.25
   CMP + ATP <=> CDP + ADP  (cytosol)
   Genes: peg_4723

52. Cytidine-5'-monophosphate phosphohydrolase, EC 3.1.3.5, 3.1.3.91
   CMP + H2O => Phosphate + Cytidine + H+  (cytosol)
   Genes: peg_5101 or peg_2014 or peg_1327 or peg_963

53. ATP:cytidine 5'-phosphotransferase, EC 2.7.1.-, 2.7.1.213, 2.7.1.48
   Cytidine + ATP <=> CMP + ADP  (cytosol)
   Genes: peg_3409

54. GTP:cytidine 5'-phosphotransferase, EC 2.7.1.-, 2.7.1.48
   Cytidine + GTP <=> CMP + GDP  (cytosol)
   Genes: peg_3409

55. Cytidine aminohydrolase, EC 3.5.4.5
   Cytidine + H2O + H+ => NH3 + Uridine  (cytosol)
   Genes: peg_3949

56. 2'-Deoxycytidine 5'-monophosphate phosphohydrolase, EC 3.1.3.-, 3.1.3.5
   H2O + dCMP => Phosphate + Deoxycytidine + H+  (cytosol)
   Genes: peg_5101 or peg_2014 or peg_1327 or peg_963

57. Deoxycytidine aminohydrolase, EC 3.5.4.14, 3.5.4.5
   Deoxycytidine + H2O + H+ => NH3 + Deoxyuridine  (cytosol)
   Genes: peg_3949

58. UDPglucose pyrophosphohydrolase, EC 3.6.1.45, 3.6.1.8, 3.6.1.9
   H2O + UDP-glucose => UMP + Glucose-1-phosphate  (cytosol)
   Genes: peg_5101

59. Carbon-dioxide:L-glutamine amido-ligase (ADP-forming,, EC 6.3.5.5
   L-Glutamine + H2CO3 + H2O + 2 ATP => Phosphate + 2 ADP + L-Glutamate + H+ + Carbamoylphosphate  (cytosol)
   Genes: peg_2826 and peg_2825

60. Carbamoyl-phosphate:L-aspartate carbamoyltransferase, EC 2.1.3.2
   L-Aspartate + Carbamoylphosphate => Phosphate + N-Carbamoyl-L-aspartate + 2 H+  (cytosol)
   Genes: peg_2702 and peg_2703

61. (S)-Dihydroorotate:oxygen oxidoreductase, EC 1.3.3.1, 1.3.98.1
   O2 + S-Dihydroorotate => Orotate + H2O2  (cytosol)
   Genes: peg_4031

62. Orotidine-5'-phosphate:pyrophosphate phosphoribosyltransferase, EC 2.4.2.10
   Orotate + PRPP => PPi + Orotidylic acid  (cytosol)
   Genes: peg_2422

63. Orotidine-5'-phosphate carboxy-lyase, EC 4.1.1.23
   H+ + Orotidylic acid => UMP + CO2  (cytosol)
   Genes: peg_4718

Subsystem: Pyrimidine metabolism